Alanine, aspartate and glutamate metabolism in Saccharomyces cerevisiae S288C
Subsystem of RBA model of TFA model of The Consensus Genome-Scale Metabolic Model of Yeast (SchubertP/DeleteriousGenes), a genome-scale metabolic model of Saccharomyces cerevisiae S288C. It holds 33 reactions and 26 genes.

reaction | equation | compartment | EC | gene rule | PMID
1-pyrroline-5-carboxylate dehydrogenase | 1-pyrroline-5-carboxylate [mitochondrion] + 2 H2O [mitochondrion] + NAD [mitochondrion] → H+ [mitochondrion] + L-glutamate [mitochondrion] + NADH [mitochondrion] + flux forward coupling for R_P5CDm [cytoplasm] + fwd efficiency P5CDm_enzyme [cytoplasm] | several | 1.2.1.88 | PUT2 [YHR037W] | 387737
aspartate transaminase | L-glutamate [mitochondrion] + oxaloacetate [mitochondrion] → 2-oxoglutarate [mitochondrion] + L-aspartate [mitochondrion] + flux forward coupling for R_ASPTAm [cytoplasm] + fwd efficiency ASPTAm_enzyme [cytoplasm] | several | 2.6.1.1 | AAT1 [YKL106W] | 1482685
L-alanine transaminase | 2-oxoglutarate [mitochondrion] + L-alanine [mitochondrion] → L-glutamate [mitochondrion] + pyruvate [mitochondrion] + flux forward coupling for R_ALATA_Lm [cytoplasm] + fwd efficiency ALATA_Lm_enzyme [cytoplasm] | several | 2.6.1.2 | ALT1 [YLR089C] | -
L-alanine transaminase (rev) | L-glutamate [mitochondrion] + pyruvate [mitochondrion] → 2-oxoglutarate [mitochondrion] + L-alanine [mitochondrion] + flux reverse coupling for R_ALATA_Lm [cytoplasm] + rev efficiency ALATA_Lm_enzyme [cytoplasm] | several | 2.6.1.2 | ALT1 [YLR089C] | -
L-asparaginase (iso1) | H2O [extracellular] + L-asparagine [extracellular] → ammonium [extracellular] + L-aspartate [extracellular] + flux forward coupling for R_ASNNe [cytoplasm] + fwd efficiency ASNNe_iso1_enzyme [cytoplasm] | several | 3.5.1.1 | ASP3-1 [YLR155C] | 3042786 Closed in the default model.
L-asparaginase (iso2) | H2O [extracellular] + L-asparagine [extracellular] → ammonium [extracellular] + L-aspartate [extracellular] + flux forward coupling for R_ASNNe [cytoplasm] + fwd efficiency ASNNe_iso2_enzyme [cytoplasm] | several | 3.5.1.1 | ASP3-2 [YLR157C] | 3042786 Closed in the default model.
L-asparaginase (iso3) | H2O [extracellular] + L-asparagine [extracellular] → ammonium [extracellular] + L-aspartate [extracellular] + flux forward coupling for R_ASNNe [cytoplasm] + fwd efficiency ASNNe_iso3_enzyme [cytoplasm] | several | 3.5.1.1 | ASP3-3 [YLR158C] | 3042786 Closed in the default model.
L-asparaginase (iso4) | H2O [extracellular] + L-asparagine [extracellular] → ammonium [extracellular] + L-aspartate [extracellular] + flux forward coupling for R_ASNNe [cytoplasm] + fwd efficiency ASNNe_iso4_enzyme [cytoplasm] | several | 3.5.1.1 | ASP3-4 [YLR160C] | 3042786 Closed in the default model.
4-aminobutyrate transaminase | 2-oxoglutarate + gamma-aminobutyrate → L-glutamate + succinic semialdehyde + fwd efficiency ABTA_enzyme | cytoplasm | 2.6.1.19 | UGA1 [YGR019W] | 10590462
glutamine synthetase | ammonium + ATP + L-glutamate → ADP + H+ + L-glutamine + phosphate + flux forward coupling for R_GLNS + fwd efficiency GLNS_enzyme | cytoplasm | 6.3.1.2 | GLN1 [YPR035W] | 9611819
glutamine-fructose-6-phosphate transaminase | D-fructose 6-phosphate + L-glutamine → alpha-D-glucosamine 6-phosphate + L-glutamate + fwd efficiency GF6PTA_enzyme | cytoplasm | 2.6.1.16 | GFA1 [YKL104C] | 2656689
glutamate decarboxylase | H+ + L-glutamate → carbon dioxide + gamma-aminobutyrate + fwd efficiency GLUDC_enzyme | cytoplasm | 4.1.1.15 | GAD1 [YMR250W] | 11031268
glutamate dehydrogenase (NAD) | H2O + L-glutamate + NAD → 2-oxoglutarate + ammonium + H+ + NADH + flux forward coupling for R_GLUDxi + fwd efficiency GLUDxi_enzyme | cytoplasm | 1.4.1.2 | GDH2 [YDL215C] | 14554197
L-Alanine:2-oxoglutarate aminotransferase | 2-oxoglutarate + L-alanine → L-glutamate + pyruvate + flux forward coupling for R_ALATA_L + fwd efficiency ALATA_L_enzyme | cytoplasm | 2.6.1.2 | ALT2 [YDR111C] | -
L-Alanine:2-oxoglutarate aminotransferase (rev) | L-glutamate + pyruvate → 2-oxoglutarate + L-alanine + flux reverse coupling for R_ALATA_L + rev efficiency ALATA_L_enzyme | cytoplasm | 2.6.1.2 | ALT2 [YDR111C] | -
aspartate transaminase | 2-oxoglutarate + L-aspartate → L-glutamate + oxaloacetate + flux forward coupling for R_ASPTA + fwd efficiency ASPTA_enzyme | cytoplasm | 2.6.1.1 | AAT2 [YLR027C] | 1859361
aspartate transaminase (rev) | L-glutamate + oxaloacetate → 2-oxoglutarate + L-aspartate + flux reverse coupling for R_ASPTA + rev efficiency ASPTA_enzyme | cytoplasm | 2.6.1.1 | AAT2 [YLR027C] | 1859361
glutamate synthase (NADH2) | 2-oxoglutarate + H+ + L-glutamine + NADH → 2 L-glutamate + NAD + flux forward coupling for R_GLUSx + fwd efficiency GLUSx_enzyme | cytoplasm | 1.4.1.14 | GLT1 [YDL171C] | 9657994 Closed in the default model.
Monoamide of a dicarboxylic acid amidohydrolase (rev) | 2-oxoglutarate + ammonium → H2O + 2-Oxoglutaramate + flux reverse coupling for R_r0085 + rev efficiency r0085_enzyme | cytoplasm | 3.5.1.3 | NIT3 [YLR351C] | -
Monoamide of a dicarboxylic acid amidohydrolase | H2O + 2-Oxoglutaramate → 2-oxoglutarate + ammonium + flux forward coupling for R_r0085 + fwd efficiency r0085_enzyme | cytoplasm | 3.5.1.3 | NIT3 [YLR351C] | -
glutamate dehydrogenase (NADP) (iso1) | 2-oxoglutarate + ammonium + H+ + NADPH → H2O + L-glutamate + NADP(+) + flux forward coupling for R_GLUDy + fwd efficiency GLUDy_iso1_enzyme | cytoplasm | 1.4.1.4 | GDH3 [YAL062W] | -
succinate-semialdehyde dehydrogenase (NADP) | H2O + NADP(+) + succinic semialdehyde → 2 H+ + NADPH + succinate + flux forward coupling for R_SSALy + fwd efficiency SSALy_enzyme | cytoplasm | 1.2.1.16 | UGA2 [YBR006W] | 11031268
glutamate dehydrogenase (NADP) (iso2) | 2-oxoglutarate + ammonium + H+ + NADPH → H2O + L-glutamate + NADP(+) + flux forward coupling for R_GLUDy + fwd efficiency GLUDy_iso2_enzyme | cytoplasm | 1.4.1.4 | GDH1 [YOR375C] | -
asparagine synthase (glutamine-hydrolysing) (iso1) | ATP + H2O + L-aspartate + L-glutamine → AMP + diphosphate + H+ + L-asparagine + L-glutamate + flux forward coupling for R_ASNS1 + fwd efficiency ASNS1_iso1_enzyme | cytoplasm | 6.3.5.4 | ASN2 [YGR124W] | 9881155
L-asparaginase | H2O + L-asparagine → ammonium + L-aspartate + flux forward coupling for R_ASNN + fwd efficiency ASNN_enzyme | cytoplasm | 3.5.1.1 | ASP1 [YDR321W] | 8026756
asparagine synthase (glutamine-hydrolysing) (iso2) | ATP + H2O + L-aspartate + L-glutamine → AMP + diphosphate + H+ + L-asparagine + L-glutamate + flux forward coupling for R_ASNS1 + fwd efficiency ASNS1_iso2_enzyme | cytoplasm | 6.3.5.4 | ASN1 [YPR145W] | 9881155
threo-3-hydroxy-L-aspartate ammonia-lyase (rev) | ammonium + oxaloacetate → Threo-3-hydroxy-L-aspartate + flux reverse coupling for R_r_4206 + rev efficiency r_4206_enzyme | cytoplasm | 4.3.1.16 | SRY1 [YKL218C] | -
threo-3-hydroxy-L-aspartate ammonia-lyase | Threo-3-hydroxy-L-aspartate → ammonium + oxaloacetate + flux forward coupling for R_r_4206 + fwd efficiency r_4206_enzyme | cytoplasm | 4.3.1.16 | SRY1 [YKL218C] | -
alanine glyoxylate aminotransferase | glyoxylate + L-alanine → L-glycine + pyruvate + fwd efficiency AGTi_enzyme | cytoplasm | 2.6.1.44 | AGX1 [YFL030W] | -
glutaminase (iso1) | H2O + L-glutamine → ammonium + L-glutamate + flux forward coupling for R_GLUN + fwd efficiency GLUN_iso1_enzyme | cytoplasm | - | SNO3 [YFL060C] | 3309138
glutaminase (iso2) | H2O + L-glutamine → ammonium + L-glutamate + flux forward coupling for R_GLUN + fwd efficiency GLUN_iso2_enzyme | cytoplasm | - | SNO2 [YNL334C] | 3309138
aspartate transaminase | 2-oxoglutarate [peroxisome] + L-aspartate [peroxisome] → L-glutamate [peroxisome] + oxaloacetate [peroxisome] + flux forward coupling for R_ASPTAp [cytoplasm] + fwd efficiency ASPTAp_enzyme [cytoplasm] | several | 2.6.1.1 | AAT2 [YLR027C] | 9288922
aspartate transaminase (rev) | L-glutamate [peroxisome] + oxaloacetate [peroxisome] → 2-oxoglutarate [peroxisome] + L-aspartate [peroxisome] + flux reverse coupling for R_ASPTAp [cytoplasm] + rev efficiency ASPTAp_enzyme [cytoplasm] | several | 2.6.1.1 | AAT2 [YLR027C] | 9288922